Carbon fixation pathways in prokaryotes in Natronobacterium gregoryi (strain ATCC 43098 / CCM 3738 / NCIMB 2189 / SP2)
Subsystem of Path2Models BMID000000142091, a genome-scale metabolic model of Natronobacterium gregoryi (strain ATCC 43098 / CCM 3738 / NCIMB 2189 / SP2). It holds 24 reactions and 54 genes.
The model assigns no subsystems; reactions are grouped by the KEGG pathway of their KEGG reaction, so a group may be only a fragment of its pathway. Arrows are two-way because the pipeline did not curate directions.

1. Succinate:CoA ligase (ADP-forming), EC 6.2.1.4, 6.2.1.5
   ADP + phosphate + succinyl-CoA(5-) <-> CoA + succinate(2-) + ATP  (intracellular)
   Genes: sucD or sucC
   KEGG R00405

2. Succinate:(acceptor) oxidoreductase, EC 1.3.5.1, 1.3.99.1
   H(+) + succinate(2-) + FAD <-> H(+) + FADH2 + fumarate(2-)  (intracellular)
   Genes: NATGR_RS02300 or sdhC or NATGR_RS02360 or NATGR_RS02365 or NATGR_RS02370
   KEGG R00408

3. (S)-malate hydro-lyase (fumarate-forming), EC 4.2.1.2
   H2O + fumarate(2-) <-> (S)-malate  (intracellular)
   Genes: NATGR_RS00070
   KEGG R01082

4. (S)-malate:NAD+ oxidoreductase, EC 1.1.1.299, 1.1.1.37, 1.1.1.38
   H(+) + NADH(2-) + oxaloacetate <-> NAD(+) + (S)-malate  (intracellular)
   Genes: mdh
   KEGG R00342

5. succinyl-CoA:malate CoA-transferase, EC 2.8.3.-
   succinyl-CoA(5-) + (S)-malate <-> (S)-malyl-CoA + succinate(2-)  (intracellular)
   Genes: sucD or sucC
   KEGG R00406

6. 5-methyltetrahydrofolate:NAD+ oxidoreductase, EC 1.5.1.20
   H(+) + NADH(2-) + (6R)-5,10-methylenetetrahydrofolate <-> 5-methyltetrahydrofolate(2-) + NAD(+)  (intracellular)
   Genes: NATGR_RS14130
   KEGG R07168

7. (S)-3-Hydroxybutanoyl-CoA:NAD+ oxidoreductase, EC 1.1.1.157, 1.1.1.211, 1.1.1.35
   H(+) + NADH(2-) + acetoacetyl-CoA(4-) <-> (S)-3-hydroxybutanoyl-CoA(4-) + NAD(+)  (intracellular)
   Genes: NATGR_RS06090 or NATGR_RS07710 or NATGR_RS02260
   KEGG R01975

8. (S)-3-Hydroxybutanoyl-CoA hydro-lyase, EC 4.2.1.-, 4.2.1.116, 4.2.1.17, 4.2.1.55
   H2O + crotonoyl-CoA(4-) <-> (S)-3-hydroxybutanoyl-CoA(4-)  (intracellular)
   Genes: NATGR_RS02260 or NATGR_RS06095
   KEGG R03026

9. isocitrate hydro-lyase (cis-aconitate-forming), EC 4.2.1.3
   H2O + cis-aconitate(3-) <-> isocitrate(3-)  (intracellular)
   Genes: NATGR_RS11545 or acnA
   KEGG R01900

10. Isocitrate:NADP+ oxidoreductase (decarboxylating), EC 1.1.1.42
   CO(2) + 2-oxoglutarate + NADPH <-> NADP(+) + isocitrate(3-)  (intracellular)
   Genes: icd
   KEGG R00267

11. 5,10-methylenetetrahydrofolate:NADP+ oxidoreductase, EC 1.5.1.5
   (6R)-5,10-methylenetetrahydrofolate + NADP(+) <-> (6R)-5,10-methenyltetrahydrofolate + NADPH  (intracellular)
   Genes: NATGR_RS17590
   KEGG R01220

12. 5,10-Methenyltetrahydrofolate 5-hydrolase (decyclizing), EC 3.5.4.9, 6.3.4.3
   H2O + (6R)-5,10-methenyltetrahydrofolate <-> H(+) + 10-formyltetrahydrofolate(2-)  (intracellular)
   Genes: NATGR_RS17590
   KEGG R01655

13. Formate:tetrahydrofolate ligase (ADP-forming), EC 3.5.4.9, 6.3.4.3
   ATP + formate + (6S)-5,6,7,8-tetrahydrofolate <-> 10-formyltetrahydrofolate(2-) + ADP + phosphate  (intracellular)
   Genes: NATGR_RS03135 or NATGR_RS14190 or purH
   KEGG R00943

14. formate:NADP+ oxidoreductase, EC 1.2.1.2, 1.2.1.43
   formate + NADP(+) <-> CO(2) + NADPH  (intracellular)
   Genes: NATGR_RS01955 or NATGR_RS03140 or fdhF
   KEGG R00134

15. 2-oxoglutarate:ferredoxin oxidoreductase (decarboxylating), EC 1.2.7.3
   2 H(+) + CO(2) + 2 reduced ferredoxin + succinyl-CoA(5-) <-> CoA + 2 oxidized ferredoxin + 2-oxoglutarate  (intracellular)
   Genes: NATGR_RS15155 or NATGR_RS15160 or NATGR_RS15745 or NATGR_RS15750 or lpdA or NATGR_RS07595
   KEGG R01197

16. pyruvate:ferredoxin 2-oxidoreductase (CoA-acetylating), EC 1.2.7.-, 1.2.7.1
   H(+) + CO(2) + reduced ferredoxin + acetyl-CoA(4-) <-> CoA + oxidized ferredoxin + pyruvate  (intracellular)
   Genes: lpdA or NATGR_RS06560 or NATGR_RS06565 or pdhA or NATGR_RS07595 or NATGR_RS15755 or NATGR_RS15765 or NATGR_RS15770
   KEGG R01196

17. ATP:pyruvate,water phosphotransferase, EC 2.7.9.2
   H2O + pyruvate + ATP <-> 2 H(+) + AMP + phosphoenolpyruvate + phosphate  (intracellular)
   Genes: ppsA or ppsA or pyk
   KEGG R00199

18. phosphate:oxaloacetate carboxy-lyase (adding phosphate;phosphoenolpyruvate-forming), EC 4.1.1.31
   H(+) + oxaloacetate + phosphate <-> CO(2) + H2O + phosphoenolpyruvate  (intracellular)
   Genes: ppc or NATGR_RS14270
   KEGG R00345

19. citrate hydro-lyase (cis-aconitate-forming), EC 4.2.1.3, 4.2.1.4
   H2O + cis-aconitate(3-) <-> citrate  (intracellular)
   Genes: NATGR_RS11545 or acnA
   KEGG R01325

20. acetyl-CoA:oxaloacetate C-acetyltransferase [(pro-S)-carboxymethyl-forming, ADP-phosphorylating], EC 2.3.3.8, 4.1.3.6
   CoA + citrate + ATP <-> acetyl-CoA(4-) + oxaloacetate + ADP + phosphate  (intracellular)
   Genes: citZ or NATGR_RS02785 or citE
   KEGG R00352

21. Acetate:CoA ligase (AMP-forming), EC 6.2.1.1
   diphosphate(3-) + AMP + acetyl-CoA(4-) <-> CoA + acetate + ATP  (intracellular)
   Genes: acs or acs or NATGR_RS07715 or NATGR_RS14615
   KEGG R00235

22. Acetyl-CoA:acetyl-CoA C-acetyltransferase, EC 2.3.1.16, 2.3.1.9
   CoA + acetoacetyl-CoA(4-) <-> 2 acetyl-CoA(4-)  (intracellular)
   Genes: NATGR_RS03955 or NATGR_RS06080 or NATGR_RS14890 or NATGR_RS16970
   KEGG R00238

23. Acetyl-CoA:carbon-dioxide ligase (ADP-forming), EC 6.4.1.2
   H(+) + malonyl-CoA(5-) + ADP + phosphate <-> acetyl-CoA(4-) + ATP + bicarbonate  (intracellular)
   Genes: NATGR_RS02880
   KEGG R00742

24. (R)-Methylmalonyl-CoA CoA-carbonylmutase, EC 5.4.99.2
   succinyl-CoA(5-) <-> (R)-methylmalonyl-CoA(5-)  (intracellular)
   Genes: NATGR_RS03975 or NATGR_RS07720 or NATGR_RS15120
   KEGG R00833